A KEGG organism pathway
Organism: Bacillus sp. A260 (Prokaryotes > Bacteria > Bacilli > Bacillus)
Derived from the reference map by orthology, which does not show that the pathway is active here.
Only part of this genome's gene assignments is listed here.

## Genes
  ligA (GD442_01765): DNA ligase (NAD+) [K01972; EC 6.5.1.2]
  dnaB (GD442_04785): replicative DNA helicase [K02314; EC 5.6.2.3]
  dnaB (GD442_18210): replicative DNA helicase [K02314; EC 5.6.2.3]
  dnaB (GD442_26710): replicative DNA helicase [K02314; EC 5.6.2.3]
  dnaG (GD442_21065): DNA primase [K02316; EC 2.7.7.101]
  polA (GD442_22515): DNA polymerase I [K02335; EC 2.7.7.7]
  dnaE (GD442_22595): DNA polymerase III subunit alpha [K02337; EC 2.7.7.7]
  dnaN (GD442_00010): DNA polymerase III subunit beta [K02338; EC 2.7.7.7]
  dnaN (GD442_12585): DNA polymerase III subunit beta [K02338; EC 2.7.7.7]
  holB (GD442_00190): DNA polymerase III subunit delta' [K02341; EC 2.7.7.7]
  dnaX (GD442_00125): DNA polymerase III subunit gamma/tau [K02343; EC 2.7.7.7]

The pathway described above: DNA replication - Bacillus sp. A260
KEGG pathway baaz03030
Class: Genetic Information Processing > Replication and repair
